One subsystem of AGORA2 Prevotella denticola DSM20614, a genome-scale metabolic model of Prevotella denticola DSM20614, version 2.01: 9 reactions and 7 genes.
Reactions are grouped by the subsystem they have in other AGORA2 strains.

1. S-adenosylmethione:2-demthylmenaquinone methyltransferase (menaquinone 8)
   2-Demethylmenaquinone 8 + S-Adenosyl-L-methionine ⇌ S-Adenosyl-L-homocysteine + proton + Menaquinone 8  (cytoplasm)
   Genes: g.207238.CDS.712

2. 2-heptaprenyl-1,4-naphthoquinone methyltransferase (EC 2.1.1.163), EC 2.1.1.-
   S-Adenosyl-L-methionine + Demethylphylloquinone ⇌ S-Adenosyl-L-homocysteine + proton + phylloquinone  (cytoplasm)
   Genes: g.207238.CDS.712

3. isochorismate synthase, EC 5.4.99.6
   chorismate ⇌ Isochorismate  (cytoplasm)
   Genes: g.207238.CDS.1010 or g.207238.CDS.1010 or g.207238.CDS.1010

4. 2-succinyl-5-enolpyruvyl-6-hydroxy-3-cyclohexene-1-carboxylic-acid synthase, EC 2.2.1.9
   2-Oxoglutarate + proton + Isochorismate → 2-Succinyl-5-enolpyruvyl-6-hydroxy-3-cyclohexene-1-carboxylate + Carbon dioxide  (cytoplasm)
   Genes: g.207238.CDS.1444

5. O-succinylbenzoate-CoA synthase, EC 4.2.1.-
   2-Succinyl-6-hydroxy-2,4-cyclohexadiene-1-carboxylate → Water + o-Succinylbenzoate  (cytoplasm)
   Genes: g.207238.CDS.1693

6. o-succinylbenzoate-CoA ligase, EC 6.2.1.26
   ATP + Coenzyme A + o-Succinylbenzoate → AMP + Diphosphate + O-Succinylbenzoyl-CoA  (cytoplasm)
   Genes: g.207238.CDS.1856

7. naphthoate synthase, EC 4.1.3.36
   O-Succinylbenzoyl-CoA → Coenzyme A + 1,4-Dihydroxy-2-naphthoate  (cytoplasm)
   Genes: g.207238.CDS.1346

8. 1,4-dihydroxy-2-naphthoate octaprenyltransferase (EC 2.5.1.74)
   1,4-Dihydroxy-2-naphthoate + Phytyl diphosphate ⇌ Carbon dioxide + Demethylphylloquinone + proton + Diphosphate  (cytoplasm)
   Genes: g.207238.CDS.784

9. 1,4-dihydroxy-2-naphthoate octaprenyltransferase, EC 2.5.1.74
   1,4-Dihydroxy-2-naphthoate + proton + all-trans-Octaprenyl diphosphate → 2-Demethylmenaquinol 8 + Carbon dioxide + Diphosphate  (cytoplasm)
   Genes: g.207238.CDS.784

Genes: g.207238.CDS.712, g.207238.CDS.784, g.207238.CDS.1010, g.207238.CDS.1346, g.207238.CDS.1444, g.207238.CDS.1856, g.207238.CDS.1693

Subsystem: Ubiquinone and other terpenoid-quinone biosynthesis